Pathway: Degradation of aromatic compounds - Thiomicrolovo sulfuroxydans
KEGG pathway tsul01220
Organism: Thiomicrolovo sulfuroxydans (Prokaryotes > Bacteria > Campylobacterota > Thiomicrolovo)
Projected from a reference pathway through KEGG orthologs, so not all of it need apply to this organism.
Only part of this genome's gene assignments is listed here.
Class: Pathway map

Microorganisms are known to be capable of degrading diverse chemical substances including man-made chemicals in the environment that are mostly aromatic compounds. This diagram illustrates combination patterns of reaction modules for biodegradation of aromatic compounds, consisting of three main types of ring dihydroxylation modules, followed by meta- or ortho-cleavage modules, together with an optional preprocessing module for converting methyl group to carboxyl group on the aromatic ring.

## Reactions
2-Carboxy-2,5-dihydro-5-oxofuran-2-acetate => 2-Oxo-2,3-dihydrofuran-5-acetate. 2-Carboxy-2,5-dihydro-5-oxofuran-2-acetate <=> 2-Oxo-2,3-dihydrofuran-5-acetate + CO2 (R03470, EC 4.1.1.44). Catalysed by 4-carboxymuconolactone decarboxylase: LOH54_03650.
Phenol => 4-Hydroxybenzoate. 4-Hydroxybenzoate <=> Phenol + CO2 (R01238, EC 4.1.1.61). Catalysed by flavin prenyltransferase: LOH54_05210.
